One subsystem of AGORA2 Escherichia coli DEC6C, a genome-scale metabolic model of Escherichia coli DEC6C, version 2.01: 4 reactions and 6 genes.

1. Adenine Phosphoribosyltransferase, EC 2.4.2.7, 2.4.2.8
   Adenine + 5-Phospho-alpha-D-ribose 1-diphosphate -> AMP + Diphosphate  (cytosol)
   Genes: ECDEC6C_RS03305 or WP_000127356.1

2. Guanine Phosphoribosyltransferase, EC 2.4.2.22, 2.4.2.7, 2.4.2.8
   Guanine + 5-Phospho-alpha-D-ribose 1-diphosphate -> GMP + Diphosphate  (cytosol)
   Genes: ECDEC6C_RS01545 or ECDEC6C_RS02215

3. Hypoxanthine Phosphoribosyltransferase (Hypoxanthine), EC 2.4.2.8
   Hypoxanthine + 5-Phospho-alpha-D-ribose 1-diphosphate -> IMP + Diphosphate  (cytosol)
   Genes: ECDEC6C_RS01545

4. uracil phosphoribosyltransferase, EC 2.4.2.9
   5-Phospho-alpha-D-ribose 1-diphosphate + uracil -> Diphosphate + UMP  (cytosol)
   Genes: unknown gene and (ECDEC6C_RS15910 or WP_001295473.1)

Subsystem: Nucleotide salvage pathway